Arginine and proline metabolism in Helicobacter pylori 26695
Subsystem of 85962.8 (emmamglass/PATHGENN), a genome-scale metabolic model of Helicobacter pylori 26695. It holds 18 reactions and 15 genes.
The model file names no subsystems; reactions are grouped by the subsystem or pathway that their identifiers have in BiGG, VMH, KEGG or MetaCyc, so a group may be only a fragment of its pathway.
The model names genes by KEGG entries, such as loki:Lokiarch_40350. These are probably homologs, not this organism's own genes.

reaction | equation | compartment | EC | gene rule | PMID
rxn02090_c: Creatinine iminohydrolase | Creatinine + H2O + H+ <-> N-Methylhydantoin + NH3 | cytosol | 3.5.4.1, 3.5.4.21 | loki:Lokiarch_40350 | -
rxn02281_c: N-Methylimidazolidine-2,4-dione amidohydrolase (ATP-hydrolysing) | 2 H2O + ATP + N-Methylhydantoin -> N-Carbamoylsarcosine + ADP + Phosphate + 2 H+ | cytosol | 3.5.2.14 | hpy:HP0695 or bts:Btus_1120 | -
rxn31988_c: ARGINASE-RXN | L-Arginine + H2O <-> Ornithine + Urea | cytosol | 3.5.3.1 | hpy:HP1399 | -
rxn38142_c: 4-Guanidinobutanamide amidohydrolase | 4-Guanidinobutanamide + H2O -> 4-Guanidinobutanoate + NH3 | cytosol | 3.5.1.4 | vei:Veis_0353 or hpy:HP0294 | -
rxn35371_c: ARGDC | L-Arginine + H+ <-> CO2 + Agmatine | cytosol | 4.1.1.19 | hpy:HP0422 | -
rxn30602_c: AGMATINE-DEIMINASE-RXN | Agmatine + H2O -> N-Carbamoylputrescine + NH3 | cytosol | 3.5.3.12 | hpy:HP0049 | -
rxn00853_c: N-Carbamoylputrescine amidohydrolase | N-Carbamoylputrescine + H2O + 2 H+ -> CO2 + NH3 + Putrescine | cytosol | 3.5.1.53 | hpy:HP0757 | -
rxn33820_c: L-Glutamate 5-semialdehyde:NAD+ oxidoreductase | L-Glutamate5-semialdehyde + H2O + NAD <-> NADH + L-Glutamate + 2 H+ | cytosol | 1.2.1.88, 1.5.1.12 | hpy:HP0056 | -
rxn33610_c: Amino-Acid N-Acetyltransferase | Acetyl-CoA + L-Glutamate -> N-Acetyl-L-glutamate + CoA + H+ | cytosol | 2.3.1.1 | hho:HydHO_1129 | -
rxn32253_c: L-erythro-4-Hydroxyglutamate:2-oxoglutarate aminotransferase | (2S,4R)-2-amino-4-hydroxypentanedioate + 2-Oxoglutarate <-> (2R)-2-hydroxy-4-oxopentanedioate + L-Glutamate | cytosol | 2.6.1.1, 2.6.1.23 | hpy:HP0672 | -
rxn03424_c: L-erythro-4-Hydroxyglutamate:NAD+ oxidoreductase | 4-Hydroxy-L-glutamate + NADH + 2 H+ <-> L-4-Hydroxyglutamatesemialdehyde + H2O + NAD | cytosol | 1.5.1.12, 1.5.99.8 | hpy:HP0056 | -
rxn00933_c: Proline Racemase | L-Proline -> D-Proline | cytosol | 5.1.1.4 | hdi:HDIA_0807 | -
rxn15949_c: carboxyspermidine carboxy-lyase (spermidine-forming) | (2S)-2-amino-5-[(3-aminopropyl)amino]pentanoate + H+ -> CO2 + Spermidine | cytosol | 4.1.1.-, 4.1.1.96 | hpy:HP0020 | -
rxn15950_c: carboxynorspermidine carboxy-lyase (norspermidine-forming) | (2S)-2-amino-4-[(3-aminopropyl)amino]butanoate + H+ -> Bis(3-aminopropyl)amine + CO2 | cytosol | 4.1.1.-, 4.1.1.96 | hpy:HP0020 | -
rxn38909_c: 1-pyrroline-5-carboxylate reductase | NADP + L-Proline <-> NADPH + 2 H+ + 1-Pyrroline-5-carboxylate | cytosol | 1.5.1.2 | hpy:HP1158 | -
rxn38910_c: 1-pyrroline-5-carboxylate reductase | NAD + L-Proline <-> NADH + 2 H+ + 1-Pyrroline-5-carboxylate | cytosol | 1.5.1.2 | hpy:HP1158 | -
rxn30397_c: HPROa | trans-4-Hydroxy-L-proline + NAD <-> 3-Hydroxy-L-1-pyrroline-5-carboxylate + NADH + 2 H+ | cytosol | 1.5.1.2 | hpy:HP1158 | -
rxn30398_c: L-hydroxyproline dehydrogenase (NADP) | NADP + trans-4-Hydroxy-L-proline <-> NADPH + 2 H+ + 3-Hydroxy-L-1-pyrroline-5-carboxylate | cytosol | 1.5.1.2 | hpy:HP1158 | -

Genes: loki:Lokiarch_40350, hpy:HP0049, hpy:HP0695, bts:Btus_1120, hpy:HP1399, vei:Veis_0353, hpy:HP0294, hho:HydHO_1129, hpy:HP0422, hpy:HP0757, hpy:HP0056, hpy:HP0672, hdi:HDIA_0807, hpy:HP0020, hpy:HP1158